Glycerolipid metabolism in Cutibacterium avidum 44067
Subsystem of 1170318.3 (emmamglass/PATHGENN), a genome-scale metabolic model of Cutibacterium avidum 44067. It holds 9 reactions and 17 genes.
The model file names no subsystems; reactions are grouped by the subsystem or pathway that their identifiers have in BiGG, VMH, KEGG or MetaCyc, so a group may be only a fragment of its pathway.
Identifiers like pak:HMPREF0675_3688 are KEGG genes, often of other species, which seem to stand in for this genome's matching genes.

1. ATP:glycerone phosphotransferase (rxn00744_c), EC 2.7.1.29
   Glycerone + ATP <=> ADP + H+ + Glycerone-phosphate  (cytosol)
   Genes: pak:HMPREF0675_3688

2. Triacylglycerol acylhydrolase (rxn15315_c), EC 3.1.1.3
   Triglyceride + H2O <=> 1,2-Diacyl-sn-glycerol + H+ + Fatty acid  (cytosol)
   Genes: pav:TIA2EST22_10245 or rhb:NY08_3162 or pra:PALO_00585

3. Acyl-Coa:1,2-Diacyl-Sn-Glycerol O-Acyltransferase (rxn06145_c), EC 2.3.1.20
   CoA + Triglyceride <=> Acyl-CoA + 1,2-Diacyl-sn-glycerol  (cytosol)
   Genes: noa:BKM31_25620

4. Diacylglycerol Acylhydrolase (rxn15536_c), EC 3.1.1.3, 3.1.1.79
   1,2-Diacyl-sn-glycerol + H2O <=> Carboxylic acid + H+ + Glyceride  (cytosol)
   Genes: pav:TIA2EST22_10245 or rhb:NY08_3162 or pra:PALO_00585

5. Monoacylglycerol Acylhydrolase (rxn15667_c), EC 3.1.1.23, 3.1.1.79
   Glyceride + H2O <=> Glycerol + Carboxylic acid + H+  (cytosol)
   Genes: has:Halsa_0899 or erd:G7062_11085 or toy:FO059_13460

6. ATP:glycerol 3-phosphotransferase (rxn00615_c), EC 2.7.1.30
   ATP + Glycerol <=> ADP + H+ + Glycerol-3-phosphate  (cytosol)
   Genes: pra:PALO_10785

7. Sn-Glycerol-3-Phosphate Phosphohydrolase (rxn00610_c), EC 3.1.3.21
   Glycerol-3-phosphate + H2O => Glycerol + Phosphate  (cytosol)
   Genes: mhib:MHIB_13000 or kbs:EPA93_35165 or apak:AP3564_14910 or pra:PALO_04085

8. ATP:1,2-diacylglycerol 3-phosphotransferase (rxn06139_c), EC 2.7.1.107
   ATP + 1,2-Diacyl-sn-glycerol <=> 1,2-diacyl-sn-glycerol 3-phosphate + ADP + H+  (cytosol)
   Genes: bcn:Bcen_1660 or aaci:ASQ49_13180 or pra:PALO_04185

9. Phosphatidylglycerol:Membrane-Derived-Oligosaccharide-D-Glucose Glycerophosphotransferase (rxn06850_c), EC 2.7.8.20
   Diglucosyl-diacylglycerol + Phosphatidylglycerol <=> Glycerophosphoglycoglycerolipid + 1,2-Diacyl-sn-glycerol  (cytosol)
   Genes: orn:DV701_17895